P3_F8 (Mvgnu/glyclact): Lipid Metabolism
Organism: an organism or community that the file does not name
2 reactions and 1 gene.
The model file names no subsystems; reactions are grouped by the subsystem or pathway that their identifiers have in BiGG, VMH, KEGG or MetaCyc, so a group may be only a fragment of its pathway.

reaction | equation | compartment | EC | gene rule | PMID
NADDPp_1: NAD diphosphatase, peroxisomal | H2O + NAD+ <-> AMP + NMN + 2 H+ | cytosol | - | PALJNNCD_03706 | -
Boundary reactions, extracellular space, both ways: D-Glucarate.